One subsystem of bin40.fa_assembly.RAST.mdl (vicru93/Community-scale-metabolic-modelling-in-AD), a genome-scale metabolic model of an organism or community that the file does not name: 20 reactions and 22 genes.
The model file names no subsystems; reactions are grouped by the subsystem or pathway that their identifiers have in BiGG, VMH, KEGG or MetaCyc, so a group may be only a fragment of its pathway.

reaction | equation | compartment | EC | gene rule | PMID
UTP:D-Tagatose 6-phosphate 1-phosphotransferase | UTP + D-Tagatose 6-phosphate => UDP + H+ + D-Tagatose 1,6-biphosphate | cytosol | 2.7.1.11 | bin40.fa_assembly.RAST.CDS.347 and bin40.fa_assembly.RAST.CDS.347_mRNA and bin40.fa_assembly.RAST.CDS.258 and bin40.fa_assembly.RAST.CDS.258_mRNA | -
ATP:D-tagatose-6-phosphate 1-phosphotransferase | ATP + D-Tagatose 6-phosphate <=> ADP + H+ + D-Tagatose 1,6-biphosphate | cytosol | 2.7.1.11, 2.7.1.56, 2.7.1.144 | bin40.fa_assembly.RAST.CDS.347 and bin40.fa_assembly.RAST.CDS.347_mRNA and bin40.fa_assembly.RAST.CDS.258 and bin40.fa_assembly.RAST.CDS.258_mRNA | -
ITP:D-Tagatose 6-phosphate 1-phosphotransferase | ITP + D-Tagatose 6-phosphate <=> H+ + IDP + D-Tagatose 1,6-biphosphate | cytosol | 2.7.1.11 | bin40.fa_assembly.RAST.CDS.347 and bin40.fa_assembly.RAST.CDS.347_mRNA and bin40.fa_assembly.RAST.CDS.258 and bin40.fa_assembly.RAST.CDS.258_mRNA | -
3-O-alpha-D-Galactosyl-1D-myo-inositol galactohydrolase | H2O + Galactinol <=> Galactose + L-Inositol | cytosol | 3.2.1.22 | bin40.fa_assembly.RAST.CDS.671 and bin40.fa_assembly.RAST.CDS.3_mRNA and bin40.fa_assembly.RAST.CDS.3 and bin40.fa_assembly.RAST.CDS.671_mRNA | -
Epimelibiose galactohydrolase | H2O + Epimelibiose <=> Galactose + D-Mannose | cytosol | 3.2.1.22 | bin40.fa_assembly.RAST.CDS.671 and bin40.fa_assembly.RAST.CDS.3_mRNA and bin40.fa_assembly.RAST.CDS.3 and bin40.fa_assembly.RAST.CDS.671_mRNA | -
melibiose galactohydrolase | H2O + Melibiose <=> D-Glucose + Galactose | cytosol | 3.2.1.22 | bin40.fa_assembly.RAST.CDS.671 and bin40.fa_assembly.RAST.CDS.3_mRNA and bin40.fa_assembly.RAST.CDS.3 and bin40.fa_assembly.RAST.CDS.671_mRNA | -
Galactosylglycerol galactohydrolase | H2O + Galactosylglycerol <=> Glycerol + Galactose | cytosol | 3.2.1.22 | bin40.fa_assembly.RAST.CDS.671 and bin40.fa_assembly.RAST.CDS.3_mRNA and bin40.fa_assembly.RAST.CDS.3 and bin40.fa_assembly.RAST.CDS.671_mRNA | -
ATP:D-galactose 1-phosphotransferase | ATP + Galactose => ADP + H+ + D-Galactose 1-phosphate | cytosol | 2.7.1.6 | bin40.fa_assembly.RAST.CDS.1228_mRNA and bin40.fa_assembly.RAST.CDS.1228 | -
UTP:alpha-D-galactose-1-phosphate uridylyltransferase | UTP + D-Galactose 1-phosphate => PPi + UDP-galactose | cytosol | 2.7.7.10 | bin40.fa_assembly.RAST.CDS.1229_mRNA and bin40.fa_assembly.RAST.CDS.1229 | -
UDPglucose 4-epimerase | UDP-glucose <=> UDP-galactose | cytosol | 5.1.3.2 | bin40.fa_assembly.RAST.CDS.565 and bin40.fa_assembly.RAST.CDS.565_mRNA | -
UDPglucose:alpha-D-galactose-1-phosphate uridylyltransferase | UDP-glucose + D-Galactose 1-phosphate <=> UDP-galactose + Glucose-1-phosphate | cytosol | 2.7.7.12 | bin40.fa_assembly.RAST.CDS.1229_mRNA and bin40.fa_assembly.RAST.CDS.1229 | -
ATP:D-galactose 1-phosphotransferase | ATP + alpha-D-Galactose <=> ADP + H+ + D-Galactose 1-phosphate | cytosol | 2.7.1.6 | bin40.fa_assembly.RAST.CDS.1228_mRNA and bin40.fa_assembly.RAST.CDS.1228 | -
Melibiitol galactohydrolase | H2O + Melibiitol <=> Galactose + Sorbitol | cytosol | 3.2.1.22 | bin40.fa_assembly.RAST.CDS.671 and bin40.fa_assembly.RAST.CDS.3_mRNA and bin40.fa_assembly.RAST.CDS.3 and bin40.fa_assembly.RAST.CDS.671_mRNA | -
D-galactose 1-epimerase | Galactose <=> alpha-D-Galactose | cytosol | - | bin40.fa_assembly.RAST.CDS.829_mRNA and bin40.fa_assembly.RAST.CDS.829 | -
Lactose galactohydrolase | H2O + LACT <=> Galactose + ALPHA-D-GLUCOSE | cytosol | 3.2.1.23, 3.2.1.108 | bin40.fa_assembly.RAST.CDS.1233_mRNA and bin40.fa_assembly.RAST.CDS.1233 and bin40.fa_assembly.RAST.CDS.2_mRNA and bin40.fa_assembly.RAST.CDS.2 | -
CTP:D-Tagatose 6-phosphate 1-phosphotransferase | CTP + D-Tagatose 6-phosphate => H+ + CDP + D-Tagatose 1,6-biphosphate | cytosol | 2.7.1.11 | bin40.fa_assembly.RAST.CDS.347 and bin40.fa_assembly.RAST.CDS.347_mRNA and bin40.fa_assembly.RAST.CDS.258 and bin40.fa_assembly.RAST.CDS.258_mRNA | -
N-Acetyl-D-galactosamine 6-phosphate amidohydrolase | H2O + N-Acetyl-D-galactosamine 6-phosphate <=> Acetate + D-Galactosamine 6-phosphate | cytosol | 3.5.1.25 | bin40.fa_assembly.RAST.CDS.665_mRNA and bin40.fa_assembly.RAST.CDS.665 | -
a-galactosidase (stachyose) | H2O + Stachyose => Galactose + Melitose | cytosol | 3.2.1.22 | bin40.fa_assembly.RAST.CDS.671 and bin40.fa_assembly.RAST.CDS.3_mRNA and bin40.fa_assembly.RAST.CDS.3 and bin40.fa_assembly.RAST.CDS.671_mRNA | -
Raffinose galactohydrolase | H2O + Melitose => Sucrose + Galactose | cytosol | 3.2.1.22 | bin40.fa_assembly.RAST.CDS.671 and bin40.fa_assembly.RAST.CDS.3_mRNA and bin40.fa_assembly.RAST.CDS.3 and bin40.fa_assembly.RAST.CDS.671_mRNA | -
rxn03838 | H2O + Manninotriose => Galactose + Melibiose | cytosol | 3.2.1.22 | bin40.fa_assembly.RAST.CDS.671 and bin40.fa_assembly.RAST.CDS.3_mRNA and bin40.fa_assembly.RAST.CDS.3 and bin40.fa_assembly.RAST.CDS.671_mRNA | -

Subsystem: Galactose metabolism